bin25.mdl (vicru93/Community-scale-metabolic-modelling-in-AD): Ubiquinone and other terpenoid-quinone biosynthesis
Organism: an organism or community that the file does not name
10 reactions and 4 genes.
The model file names no subsystems; reactions are grouped by the subsystem or pathway that their identifiers have in BiGG, VMH, KEGG or MetaCyc, so a group may be only a fragment of its pathway.

1. L-Tyrosine:2-oxoglutarate aminotransferase (rxn00527_c0), EC 2.6.1.5, 2.6.1.57, 2.6.1.1, 2.6.1.9
   2-Oxoglutarate + L-Tyrosine <=> L-Glutamate + p-hydroxyphenylpyruvate  (cytosol)
   Genes: (bin25_SPAdes_re-assembly_contigs.fa_assembly.RAST.CDS.1780 and bin25_SPAdes_re-assembly_contigs.fa_assembly.RAST.CDS.1130 and bin25_SPAdes_re-assembly_contigs.fa_assembly.RAST.CDS.1130_mRNA) or bin25_SPAdes_re-assembly_contigs.fa_assembly.RAST.CDS.1780 or bin25_SPAdes_re-assembly_contigs.fa_assembly.RAST.CDS.1137 or bin25_SPAdes_re-assembly_contigs.fa_assembly.RAST.CDS.1137
   Rhea 15096; KEGG R00734; MetaNetX MNXR105000

2. chorismate pyruvate-lyase (4-hydroxybenzoate-forming) (rxn00966_c0), EC 4.1.3.40
   Chorismate => 4-Hydroxybenzoate + Pyruvate  (cytosol)
   Rhea 16506, 16508; KEGG R01302; MetaNetX MNXR96711

3. all-trans-octaprenyl-diphosphate:4-hydroxybenzoate 3-octaprenyltransferase (rxn03893_c0), EC 2.5.1.-, 2.5.1.39
   4-Hydroxybenzoate + Farnesylfarnesylgeraniol => 3-Octaprenyl-4-hydroxybenzoate + PPi + H+  (cytosol)
   Rhea 27783, 27785; KEGG R05615; MetaNetX MNXR100566

4. 3-octaprenyl-4-hydroxybenzoate carboxy-lyase (rxn03393_c0), EC 4.1.1.-
   H+ + 3-Octaprenyl-4-hydroxybenzoate => CO2 + 2-Octaprenylphenol  (cytosol)
   Rhea 27781, 27779; KEGG R04986; MetaNetX MNXR102201

5. Chorismate hydroxymutase (rxn01258_c0), EC 5.4.4.2, 5.4.99.6
   Chorismate => Isochorismate  (cytosol)
   Rhea 18988; KEGG R01717; MetaNetX MNXR100784

6. 2-succinyl-5-enolpyruvyl-6-hydroxy-3-cyclohexene-1-carboxylate synthase (rxn11702_c0), EC 2.2.1.9
   2-Oxoglutarate + H+ + Isochorismate => CO2 + 2-Succinyl-5-enolpyruvyl-6-hydroxy-3-cyclohexene-1-carboxylate  (cytosol)
   Rhea 25594, 25596; KEGG R08165; MetaNetX MNXR115179, MNXR104329

7. 2-succinyl-6-hydroxy-2,4-cyclohexadiene-1-carboxylate synthase (rxn11703_c0), EC 4.2.99.20
   2-Succinyl-5-enolpyruvyl-6-hydroxy-3-cyclohexene-1-carboxylate => SHCHC + Pyruvate  (cytosol)
   Rhea 25600, 25598; KEGG R08166; MetaNetX MNXR111742, MNXR122756

8. (1R,6R)-6-hydroxy-2-succinylcyclohexa-2,4-diene-1-carboxylate hydrolyase (2-succinylbenzoate-forming) (rxn02832_c0), EC 4.2.1.113
   SHCHC => H2O + Succinylbenzoate  (cytosol)
   Rhea 10199, 10197; KEGG R04031; MetaNetX MNXR108605

9. O-Succinylbenzoate:CoA ligase (AMP-forming) (rxn02831_c0), EC 6.2.1.26
   Succinylbenzoate + ATP + CoA => PPi + AMP + H+ + Succinylbenzoyl-CoA  (cytosol)
   Rhea 17010, 17012; KEGG R04030; MetaNetX MNXR142014, MNXR104612

10. S-adenosyl-L-methionine:3-(all-trans-octaprenyl)benzene-1,2-diol 2-O-methyltransferase (rxn03395_c0), EC 2.1.1.222
   S-Adenosyl-L-methionine + 2-Octaprenyl-6-hydroxyphenol => S-Adenosyl-homocysteine + H+ + 2-Octaprenyl-6-methoxyphenol  (cytosol)
   Rhea 27773, 27771; KEGG R04988; MetaNetX MNXR102170